One subsystem of iAF1260 with DNA polymerase gene associations (u003f/transcript2flux), a genome-scale metabolic model of Escherichia coli str. K-12 substr. MG1655: 8 reactions and 10 genes.

reaction | equation | compartment | EC | gene rule | PMID
Isocitrate lyase | Isocitrate -> Glyoxylate + Succinate | cytosol | 4.1.3.1 | aceA | -
malate synthase | Acetyl CoA + Glyoxylate + H2O -> CoA + H + L Malate | cytosol | 4.1.3.2 | aceB or glcB | -
malic enzyme NAD | L Malate + NAD+ -> CO2 + Nicotinamide adenine dinucleotide reduced + Pyruvate | cytosol | 1.1.1.38 | maeA | -
malic enzyme NADP | L Malate + NADP+ -> CO2 + Nicotinamide adenine dinucleotide phosphate reduced + Pyruvate | cytosol | 1.1.1.40 | maeB | -
inorganic diphosphatase | H2O + Diphosphate -> H + 2 Phosphate | cytosol | 3.6.1.1 | ppa or ppx or umpG | -
inorganic triphosphatase | H2O + Inorganic triphosphate -> H + Phosphate + Diphosphate | cytosol | 3.6.1.1 | umpG or ppx | -
phosphoenolpyruvate carboxylase | CO2 + H2O + Phosphoenolpyruvate -> H + Oxaloacetate + Phosphate | cytosol | 4.1.1.31 | ppc | -
phosphoenolpyruvate carboxykinase | ATP + Oxaloacetate -> ADP + CO2 + Phosphoenolpyruvate | cytosol | 4.1.1.49 | pck | -

Subsystem: Anaplerotic Reactions